Arginine and proline metabolism in an organism or community that the file does not name
Subsystem of SRR9222448.asm1 (Gibbons-Lab/2021_microbiome_course_data), a genome-scale metabolic model of an organism or community that the file does not name. It holds 36 reactions and 22 genes.
The model file names no subsystems; reactions are grouped by the subsystem or pathway that their identifiers have in BiGG, VMH, KEGG or MetaCyc, so a group may be only a fragment of its pathway.

1. Aminobutyraldehyde dehydrogenase, EC 1.2.1.-, 1.2.1.19, 1.2.1.3
   4-Aminobutanal + H2O + NAD+ → 4-Aminobutanoate + 2 H+ + NADH  (cytosol)
   Genes: k141_72_41 or k141_72_8

2. 4-aminobutyrate transaminase, EC 2.6.1.19
   4-Aminobutanoate + 2-Oxoglutarate → L-Glutamate + Succinic semialdehyde  (cytosol)
   Genes: k141_195_6

3. N-acetylglutamate synthase, EC 2.3.1.1
   Acetyl-CoA + L-Glutamate → N-Acetyl-L-glutamate + CoA + H+  (cytosol)
   Genes: k141_195_4

4. Acetylglutamate kinase, EC 2.7.2.8
   N-Acetyl-L-glutamate + ATP → N-Acetyl-L-glutamyl 5-phosphate + ADP  (cytosol)

5. N-acetyl-g-glutamyl-phosphate reductase, EC 1.2.1.38
   N-Acetyl-L-glutamate 5-semialdehyde + NADP+ + Phosphate ⇌ N-Acetyl-L-glutamyl 5-phosphate + H+ + NADPH  (cytosol)
   Genes: k141_195_3

6. Acetylornithine transaminase, EC 2.6.1.11
   N2-Acetyl-L-ornithine + 2-Oxoglutarate ⇌ N-Acetyl-L-glutamate 5-semialdehyde + L-Glutamate  (cytosol)
   Genes: k141_195_6

7. Glutamate 5-kinase, EC 2.7.2.11
   ATP + L-Glutamate → ADP + L-Glutamate 5-phosphate  (cytosol)
   Genes: k141_29_3 or k141_29_4

8. Glutamate-5-semialdehyde dehydrogenase, EC 1.2.1.41
   L-Glutamate 5-phosphate + H+ + NADPH → L-Glutamate 5-semialdehyde + NADP+ + Phosphate  (cytosol)
   Genes: k141_29_4

9. L-glutamate 5-semialdehyde dehydratase (spontaneous)
   L-Glutamate 5-semialdehyde → 1-Pyrroline-5-carboxylate + H2O + H+  (cytosol)
   Genes: none (spontaneous)

10. Pyrroline-5-carboxylate reductase, EC 1.5.1.2
   1-Pyrroline-5-carboxylate + 2 H+ + NADPH → NADP+ + L-Proline  (cytosol)
   Genes: k141_171_15

11. Pyrroline-5-carboxylate reductase(nadh), EC 1.5.1.2, 1.5.99.8
   1-Pyrroline-5-carboxylate + 2 H+ + NADH → NAD+ + L-Proline  (cytosol)
   Genes: k141_171_15

12. Ornithine transaminase, EC 2.6.1.13
   2-Oxoglutarate + Ornithine ⇌ L-Glutamate 5-semialdehyde + L-Glutamate  (cytosol)
   Genes: k141_195_6

13. Glutamate 5 semialdehyde dehydrogenase, EC 1.2.1.41
   L-Glutamate 5-phosphate + H+ + NADH → L-Glutamate 5-semialdehyde + NAD+ + Phosphate  (cytosol)
   Genes: k141_29_4

14. Succinate-semialdehyde dehydrogenase (NAD), EC 1.2.1.16, 1.2.1.24
   H2O + NAD+ + Succinic semialdehyde → 2 H+ + NADH + Succinate  (cytosol)
   Genes: k141_72_41 or k141_72_8

15. Succinate-semialdehyde dehydrogenase (NADP), EC 1.2.1.16, 1.2.1.79
   H2O + NADP+ + Succinic semialdehyde → 2 H+ + NADPH + Succinate  (cytosol)
   Genes: k141_72_41 or k141_72_8

16. Acetylornithine deacetylase, EC 3.5.1.14, 3.5.1.16
   N2-Acetyl-L-ornithine + H2O → Acetate + Ornithine  (cytosol)
   Genes: k141_193_4 or k141_195_4

17. Ornithine carbamoyltransferase, EC 2.1.3.3
   Carbamoyl phosphate + Ornithine ⇌ L-Citrulline + H+ + Phosphate  (cytosol)
   Genes: k141_195_7

18. Argininosuccinate synthase, EC 6.3.4.5
   L-Aspartate + ATP + L-Citrulline → AMP + N(omega)-(L-Arginino)succinate + H+ + Diphosphate  (cytosol)
   Genes: k141_141_4 or k141_141_5

19. Argininosuccinate lyase, EC 4.3.2.1
   N(omega)-(L-Arginino)succinate ⇌ L-Arginine + Fumarate  (cytosol)
   Genes: k141_141_4 or k141_141_5

20. Arginine decarboxylase, EC 4.1.1.19
   L-Arginine + H+ → Agmatine + CO2  (cytosol)
   Genes: k141_191_37

21. Agmatinase, EC 3.5.3.11
   Agmatine + H2O → Putrescine + Urea  (cytosol)

22. Arginine racemase
   L-Arginine ⇌ D-Arginine  (cytosol)
   Genes: k141_22_31

23. L Arginine pyruvate transaminase, EC 2.6.1.84
   L-Arginine + Pyruvate ⇌ 2-Oxoarginine + L-Alanine  (cytosol)
   Genes: k141_229_17

24. Ornithine carbamoyltransferase  catabolic
   L-Citrulline + H+ + Phosphate → Carbamoyl phosphate + Ornithine  (cytosol)
   Genes: k141_195_7

25. Ornithine Decarboxylase, EC 4.1.1.17
   H+ + Ornithine → CO2 + Putrescine  (cytosol)
   Genes: k141_191_37

26. Aminopeptidase (pro-gly)
   H2O + L-Prolinylglycine → Glycine + L-Proline  (cytosol)
   Genes: k141_119_137

27. Carbamoyl-phosphate synthase (glutamine-hydrolysing), EC 6.3.5.5
   2 ATP + L-Glutamine + H2O + Bicarbonate → 2 ADP + Carbamoyl phosphate + L-Glutamate + 2 H+ + Phosphate  (cytosol)
   Genes: k141_229_32 or k141_229_33 or k141_229_34 or k141_229_35 or (k141_229_34 and k141_229_35)

28. L hydroxyproline reductase  NAD, EC 1.5.1.12, 1.5.1.2
   L 1 Pyrroline 3 hydroxy 5 carboxylate + 2 H+ + NADH → Trans 4 Hydroxy L proline + NAD+  (cytosol)
   Genes: k141_171_15

29. L hydroxyproline reductase  NADP, EC 1.5.1.12, 1.5.1.2
   L 1 Pyrroline 3 hydroxy 5 carboxylate + 2 H+ + NADPH ⇌ Trans 4 Hydroxy L proline + NADP+  (cytosol)
   Genes: k141_171_15

30. 5-methylthioribose kinase, EC 2.7.1.100
   5-Methylthio-D-ribose + ATP → 5-Methylthio-5-deoxy-D-ribose 1-phosphate + ADP + H+  (cytosol)

31. 5-methylthioribose-1-phosphate isomerase, EC 5.3.1.23
   5-Methylthio-5-deoxy-D-ribose 1-phosphate ⇌ 5-Methylthio-5-deoxy-D-ribulose 1-phosphate  (cytosol)

32. 5-Methylthio-5-deoxy-D-ribulose 1-phosphate dehydratase, EC 4.2.1.109
   5-Methylthio-5-deoxy-D-ribulose 1-phosphate → 2,3-diketo-5-methylthio-1-phosphopentane + H2O  (cytosol)

33. L-1-pyrroline-3-hydroxy-5-carboxylate dehydrogenase, EC 1.2.1.88, 1.5.1.12
   L 1 Pyrroline 3 hydroxy 5 carboxylate + 2 H2O + NAD+ → L erythro 4 Hydroxyglutamate + H+ + NADH  (cytosol)

34. L erythro 4 Hydroxyglutamate2 oxoglutarate aminotransferase, EC 2.6.1.23
   2-Oxoglutarate + L erythro 4 Hydroxyglutamate → 4 Hydroxy 2 oxoglutarate + L-Glutamate  (cytosol)
   Genes: k141_217_3 or k141_229_17 or k141_72_22

35. PY5CCR
   L 1 Pyrroline 3 hydroxy 5 carboxylate + NADH + 2 H+ → Trans 4 Hydroxy L proline + NAD+  (cytosol)
   Genes: k141_171_15

36. PY5CCR2
   L 1 Pyrroline 3 hydroxy 5 carboxylate + NADPH + 2 H+ → Trans 4 Hydroxy L proline + NADP+  (cytosol)
   Genes: k141_171_15

Genes: k141_195_6, k141_72_41, k141_72_8, k141_195_4, k141_193_4, k141_195_3, k141_119_137, k141_191_37, k141_22_31, k141_141_4, k141_141_5, k141_229_17, k141_229_32, k141_229_33, k141_229_34, k141_229_35, k141_217_3, k141_72_22, k141_29_4, k141_29_3, k141_171_15, k141_195_7